Cardiolipin Biosynthesis CL(16:1(9Z)/14:0/18:1(9Z)/20:2(11Z,14Z)) (SMP0640248)

Organism: Rattus norvegicus
Category: Metabolite Pathway / Metabolic
Propagated by homology from SMP0209401

Description
Cardiolipin (CL) is an important component of the inner mitochondrial membrane where it constitutes about 20% of the total lipid composition. It is essential for the optimal function of numerous enzymes that are involved in mitochondrial energy metabolism (Wikipedia). Cardiolipin biosynthesis occurs mainly in the mitochondria, but there also exists an alternative synthesis route for CDP-diacylglycerol that takes place in the endoplasmic reticulum. This second route may supplement this pathway. All membrane-localized enzymes are coloured dark green in the image. First, dihydroxyacetone phosphate (or glycerone phosphate) from glycolysis is used by the cytosolic enzyme glycerol-3-phosphate dehydrogenase [NAD(+)] to synthesize sn-glycerol 3-phosphate. Second, the mitochondrial outer membrane enzyme glycerol-3-phosphate acyltransferase esterifies an acyl-group to the sn-1 position of sn-glycerol 3-phosphate to form 1-acyl-sn-glycerol 3-phosphate (lysophosphatidic acid or LPA). Third, the enzyme 1-acyl-sn-glycerol-3-phosphate acyltransferase converts LPA into phosphatidic acid (PA or 1,2-diacyl-sn-glycerol 3-phosphate) by esterifying an acyl-group to the sn-2 position of the glycerol backbone. PA is then transferred to the inner mitochondrial membrane to continue cardiolipin synthesis. Fourth, magnesium-dependent phosphatidate cytidylyltransferase catalyzes the conversion of PA into CDP-diacylglycerol. Fifth, CDP-diacylglycerol--glycerol-3-phosphate 3-phosphatidyltransferase synthesizes phosphatidylglycerophosphate (PGP). Sixth, phosphatidylglycerophosphatase and protein-tyrosine phosphatase dephosphorylates PGP to form phosphatidylglycerol (PG). Last, cardiolipin synthase catalyzes the synthesis of cardiolipin by transferring a phosphatidyl group from a second CDP-diacylglycerol to PG. It requires a divalent metal cation cofactor.

References
PMID 15057822, PMID 22673903, PMID 15489334, PMID 15632090